Nucleotide Metabolism in an organism or community that the file does not name
Subsystem of MegaModel for ASV10593 from 2 GCFs (ModelSEED/ProjectNotebooks), a genome-scale metabolic model of an organism or community that the file does not name. It holds 3 reactions and 6 genes.
The model file names no subsystems; reactions are grouped by the subsystem or pathway that their identifiers have in BiGG, VMH, KEGG or MetaCyc, so a group may be only a fragment of its pathway.

- triphosphate(5-) + AMP ⇌ ADP + Diphosphate in the cytosol. adenylate kinase (Inorganic triphosphate) (EC 2.7.4.3), encoded by WP_016896572.1 or Y15_RS0101240. MetaNetX MNXR480.
- Bicarbonate + 5-amino-1-(5-phospho-D-ribosyl)imidazole + ATP → 5-amino-1-(5-phospho-D-ribosyl)imidazole-4-carboxylate + ADP + H+ + phosphate in the cytosol. Phosphoribosylaminoimidazole carboxylase (EC 4.1.1.21), encoded by 1175629.3.528_22.peg. MetaNetX MNXR79878.
- UTP + ATP + Ammonium → ADP + CTP + 2 H+ + phosphate in the cytosol. CTP Synthase (NH3) (EC 6.3.4.2), encoded by Y15_RS0108135 or Y15_RS0108920 or WP_016897994.1. Rhea 16600; KEGG R00571; MetaNetX MNXR96944.